De Novo Triacylglycerol Biosynthesis TG(24:0/15:0/22:4(7Z,10Z,13Z,16Z)) (SMP0153634)

Organism: Bos taurus
Category: Metabolite Pathway / Metabolic
Propagated by homology from SMP0020106

Description
A triglyceride (TG, triacylglycerol, TAG, or triacylglyceride) is an ester derived from glycerol and three fatty acids. Triglycerides are the main constituents of body fat in humans and other animals, as well as vegetable fat. They are also present in the blood to enable the bidirectional transference of adipose fat and blood glucose from the liver, and are a major component of human skin oils. (Wikipedia) De novo biosynthesis of triglycerides is also known as the phosphatidic acid pathway, and it is mainly associated with the liver and adipose tissue. All membrane-localized enzymes are coloured dark green in the image. First, dihydroxyacetone phosphate (or glycerone phosphate) from glycolysis is used by the cytosolic enzyme glycerol-3-phosphate dehydrogenase [NAD(+)] to synthesize sn-glycerol 3-phosphate. Second, the mitochondrial outer membrane enzyme glycerol-3-phosphate acyltransferase esterifies an acyl-group to the sn-1 position of sn-glycerol 3-phosphate to form 1-acyl-sn-glycerol 3-phosphate (lysophosphatidic acid or LPA). The next three steps are localized to the endoplasmic reticulum membrane. The enzyme 1-acyl-sn-glycerol-3-phosphate acyltransferase converts LPA into phosphatidic acid (1,2-diacyl-sn-glycerol 3-phosphate) by esterifying an acyl-group to the sn-2 position of the glycerol backbone. Next, magnesium-dependent phosphatidate phosphatase catalyzes the conversion of phosphatidic acid into diacylglycerol. Last, the enzyme diacylglycerol O-acyltransferase synthesizes triacylglycerol from diacylglycerol and a fatty acyl-CoA.

Reactions among these elements
1. Dihydroxyacetone phosphate + NADH => Glycerol 3-phosphate + NAD; catalysed by Glycerol-3-phosphate dehydrogenase [NAD(+)], cytoplasmic (GPD1)
2. Tetracosanoyl-CoA   + Glycerol 3-phosphate => Coenzyme A + LysoPA(24:0/0:0); catalysed by Glycerol-3-phosphate acyltransferase (GNPAT)
3. LysoPA(24:0/0:0) + Pentadecanoyl-CoA => Coenzyme A + PA(24:0/15:0); catalysed by 1-Acyl-sn-glycerol-3-phosphate acyltransferase
4. PA(24:0/15:0) + Water => DG(24:0/15:0/0:0) + Phosphate; catalysed by Phosphatidate phosphatase
5. DG(24:0/15:0/0:0) + Adrenoyl-CoA => TG(24:0/15:0/22:4(7Z,10Z,13Z,16Z)) + Coenzyme A; catalysed by Diacylglycerol O-acyltransferase

Proteins
Glycerol-3-phosphate dehydrogenase [NAD(+)], cytoplasmic (GPD1, Q5EA88)

Metabolites
Adrenoyl-CoA; Coenzyme A; DG(24:0/15:0/0:0); Dihydroxyacetone phosphate; Glycerol 3-phosphate; Hydrogen Ion; LysoPA(24:0/0:0); NAD; NADH; PA(24:0/15:0); Pentadecanoyl-CoA; Phosphate; Tetracosanoyl-CoA  ; TG(24:0/15:0/22:4(7Z,10Z,13Z,16Z)); Water

References
PMID 16305752, PMID 16276094, PMID 11860120, PMID 19393038, PMID 11827942, PMID 12077321